One subsystem of SyringaeB728a (uditakankananonononono/mega27-02-virtual-cell), a genome-scale metabolic model of an organism or community that the file does not name: 11 reactions and 2 genes.
The model file names no subsystems; reactions are grouped by the subsystem or pathway that their identifiers have in BiGG, VMH, KEGG or MetaCyc, so a group may be only a fragment of its pathway.

1. Benzyl alcohol dehydrogenase, EC 1.1.1.1, 1.1.1.21, 1.1.1.90
   Benzyl alcohol + NAD+ <-> Benzaldehyde + H+ + NADH  (cytosol)

2. Benzaldehyde dehydrogenase, EC 1.2.1.28, 1.2.1.29
   Benzaldehyde + H2O + NAD+ <-> Benzoate + 2 H+ + NADH  (cytosol)
   Genes: Psyr_2734

3. Benzoate CoA ligase, EC 6.2.1.25
   ATP + Benzoate + CoA + 4 H+ -> AMP + Benzoyl-CoA + Diphosphate  (cytosol)

4. Benzoylsuccinyl-CoA thiolase
   CoA + 4 H+ + O-Succinylbenzoyl-CoA <-> Benzoyl-CoA + Succinyl-CoA  (cytosol)

5. Benzylsuccinate CoA-transferase, EC 2.8.3.15
   Benzylsuccinate + Succinyl-CoA <-> Benzylsuccinyl-CoA + Succinate  (cytosol)

6. Benzylsuccinyl-CoA dehydrogenase
   Benzylsuccinyl-CoA + FAD <-> FADH2 + E-Phenylitaconyl-CoA  (cytosol)

7. Phenylitaconyl-CoA hydratase, EC 4.2.1.-
   H2O + E-Phenylitaconyl-CoA <-> (Hydroxymethylphenyl)succinyl-CoA  (cytosol)

8. 2-[hydroxy(phenyl)methyl]-succinyl-CoA dehydrogenase
   (Hydroxymethylphenyl)succinyl-CoA + NAD+ <-> H+ + NADH + O-Succinylbenzoyl-CoA  (cytosol)

9. Benzylsuccinate synthase, EC 4.1.99.11
   Fumarate + Toluene <-> Benzylsuccinate  (cytosol)

10. P-cresol methylhydroxylase / 4-hydroxybenzyl alcohol dehydrogenase(membrane bound, enzyme)
   4-Hydroxy-benzyl alcohol [periplasm] + Menaquinone 8 [cytosol] -> 4-Hydroxybenzaldehyde [periplasm] + Menaquinol 8 [cytosol]

11. 4-hydroxybenzaldehyde dehydrogenase, EC 1.2.1.28, 1.2.1.64
   4-Hydroxybenzaldehyde + H2O + NAD+ <-> 4-Hydroxybenzoate + 2 H+ + NADH  (cytosol)
   Genes: Psyr_2727 or Psyr_2734

Genes: Psyr_2734, Psyr_2727

Subsystem: Aromatic Compound degradation